ZS_bin_17_pep (JianfengLiu1/Biohydrogen_GEMs_iMeta): Methionine Metabolism
Organism: an organism or community that the file does not name
18 reactions and 9 genes.
The model file names no subsystems; reactions are grouped by the subsystem or pathway that their identifiers have in BiGG, VMH, KEGG or MetaCyc, so a group may be only a fragment of its pathway.

- Acetyl-CoA + L-Homoserine => O Acetyl L homoserine + CoA in the cytosol. Homoserine O trans acetylase (EC 2.3.1.31), no gene assigned.
- O Acetyl L homoserine + Hydrogen sulfide => Acetate + H+ + L-Homocysteine in the cytosol. O acetylhomoserine  thiol  lyase (EC 2.5.1.49), encoded by ZS_bin_17_GM001332.
- O Acetyl L homoserine + L-Cysteine <=> Acetate + L-Cystathionine + H+ in the cytosol. Metb1 (rev) (EC 2.5.1.48), encoded by ZS_bin_17_GM001332.
- L-Cystathionine + H2O => 2-Oxobutanoate + L-Cysteine + Ammonium in the cytosol. Cystathionine g lyase (EC 4.4.1.1), encoded by ZS_bin_17_GM001332.
- L-Cysteine + O-Succinyl-L-homoserine => L-Cystathionine + H+ + Succinate in the cytosol. O-succinylhomoserine lyase (L-cysteine) (EC 2.5.1.48), encoded by ZS_bin_17_GM001332.
- L-Cystathionine + H2O => L-Homocysteine + Ammonium + Pyruvate in the cytosol. Cystathionine b-lyase (EC 4.4.1.8), encoded by ZS_bin_17_GM001165 or ZS_bin_17_GM001332.
- S-Adenosyl-L-homocysteine + H2O <=> Adenosine + L-Homocysteine in the cytosol. Adenosylhomocysteinase (EC 3.3.1.1), encoded by ZS_bin_17_GM000513.
- S-Adenosyl-L-methionine + L-Homocysteine => S-Adenosyl-L-homocysteine + H+ + L-Methionine in the cytosol. Homocysteine S-methyltransferase (EC 2.1.1.10), encoded by ZS_bin_17_GM000658.
- ATP + H2O + L-Methionine => S-Adenosyl-L-methionine + Phosphate + Diphosphate in the cytosol. Methionine adenosyltransferase (EC 2.5.1.6), encoded by ZS_bin_17_GM001276.
- H2O + L-Methionine => 2-Oxobutanoate + Methanethiol + Ammonium in the cytosol. Methionine g lyase (EC 4.4.1.11), encoded by ZS_bin_17_GM001332.
- Hydrogen peroxide + L-Methionine => H2O + L-Methionine Sulfoxide in the cytosol. Methionine oxidation (spontaneous), spontaneous (no gene).
- L-Methionine Sulfoxide + Reduced thioredoxin => H2O + L-Methionine + Oxidized thioredoxin in the cytosol. L-methionine-S-oxide reductase (EC 1.8.4.13, 1.8.4.14), encoded by ZS_bin_17_GM000621 or ZS_bin_17_GM001061 or ZS_bin_17_GM001465 or (ZS_bin_17_GM000621 and ZS_bin_17_GM001061).
- Hydrogen peroxide + L-Methionine => H2O + L-methionine-R-sulfoxide in the cytosol. Methionine oxidation 2 (spontaneous), spontaneous (no gene).
- L-methionine-R-sulfoxide + Reduced thioredoxin => H2O + L-Methionine + Oxidized thioredoxin in the cytosol. L-methionine-R-sulfoxide reductase (EC 1.8.4.14), encoded by ZS_bin_17_GM000621 or ZS_bin_17_GM001061 or ZS_bin_17_GM001465 or (ZS_bin_17_GM001061 and ZS_bin_17_GM001465).
- L-Homocysteine + 5 Methyltetrahydropteroyltri L glutamate C25H36N8O12 <=> Tetrahydropteroyltri L glutamate C24H34N8O12 + L-Methionine in the cytosol. MS_1, encoded by ZS_bin_17_GM000524.
- Hydrogen sulfide + O-Succinyl-L-homoserine <=> L-Homocysteine + Succinate + H+ in the cytosol. O succinylhomoserine lyase  H2S (EC 2.5.1.-, 2.5.1.48), encoded by ZS_bin_17_GM001332.
- Hydrogen sulfide + O-Succinyl-L-homoserine <=> H+ + L-Homocysteine + Succinate in the cytosol. O-succinylhomoserine lyase (H2S) (EC 2.5.1.-, 2.5.1.48), encoded by ZS_bin_17_GM001332.
- H2O + O-Succinyl-L-homoserine => 2-Oxobutanoate + H+ + Ammonium + Succinate in the cytosol. O succinylhomoserine lyase  elimination   reversible (EC 2.5.1.48, 4.2.99.9), encoded by ZS_bin_17_GM001332.

Genes: ZS_bin_17_GM000513, ZS_bin_17_GM001332, ZS_bin_17_GM001165, ZS_bin_17_GM000658, ZS_bin_17_GM001276, ZS_bin_17_GM000621, ZS_bin_17_GM001061, ZS_bin_17_GM001465, ZS_bin_17_GM000524